One subsystem of Path2Models BMID000000140461, a genome-scale metabolic model of Kangiella koreensis (strain DSM 16069 / KCTC 12182 / SW-125): 3 reactions and 3 genes.
The model assigns no subsystems; reactions are grouped by the KEGG pathway of their KEGG reaction, so a group may be only a fragment of its pathway. Arrows are two-way because the pipeline did not curate directions.

reaction | equation | compartment | EC | gene rule | PMID
alpha-D-Glucose 1-phosphate 1,6-phosphomutase | beta-D-glucose 6-phosphate(2-) <-> alpha-D-glucose 1-phosphate(2-) | intracellular | 5.4.2.2, 5.4.2.5 | Kkor_2220 | -
1D-myo-inositol-3-phosphate lyase (isomerizing) | beta-D-glucose 6-phosphate(2-) <-> 1D-myo-inositol 3-phosphate(2-) | intracellular | 5.5.1.4 | - | -
1D-myo-Inositol 3-phosphate phosphohydrolase | H2O + 1D-myo-inositol 3-phosphate(2-) <-> myo-inositol + phosphate | intracellular | 3.1.3.25 | Kkor_1510 or MetaCyc_GHCO_1544_MONOMER | -

Genes: Kkor_1510, MetaCyc_GHCO_1544_MONOMER, Kkor_2220

Subsystem: Streptomycin biosynthesis